Cornified envelope formation - Micromonospora sp. SH-82
KEGG pathway micn04382
Organism: Micromonospora sp. SH-82 (Prokaryotes > Bacteria > Actinomycetota > Micromonospora)
Genes are placed on KEGG's reference pathway by orthology. The organism may not use every step.
Only part of this genome's gene assignments is listed here.
Class: Organismal Systems > Development and regeneration

Genes:
* hutH (WHN02_09910): histidine ammonia-lyase [K01745; EC 4.3.1.3]
